Glycolysis / Gluconeogenesis in Liberibacter asiaticus (strain psy62)
Subsystem of Path2Models BMID000000141396, a genome-scale metabolic model of Liberibacter asiaticus (strain psy62). It holds 24 reactions and 18 genes.
The model assigns no subsystems; reactions are grouped by the KEGG pathway of their KEGG reaction, so a group may be only a fragment of its pathway. Arrows are two-way because the pipeline did not curate directions.

1. D-fructose-1,6-bisphosphate D-glyceraldehyde-3-phosphate-lyase (glycerone-phosphate-forming) (MNXR2184_i), EC 4.1.2.13
   D-fructofuranose 1,6-bisphosphate(4-) ⇌ D-glyceraldehyde 3-phosphate + glycerone phosphate  (intracellular)
   Genes: CLIBASIA_02695
   KEGG R01068, R01070

2. D-glyceraldehyde-3-phosphate:NAD+ oxidoreductase (phosphorylating) (MNXR2549_i), EC 1.2.1.12, 1.2.1.13, 1.2.1.59
   H(+) + NADH(2-) + 3-phosphonato-D-glyceroyl phosphate(4-) ⇌ D-glyceraldehyde 3-phosphate + NAD(+) + phosphate  (intracellular)
   Genes: CLIBASIA_02705
   KEGG R01061

3. D-glyceraldehyde-3-phosphate aldose-ketose-isomerase (MNXR5115_i), EC 5.3.1.1
   glycerone phosphate ⇌ D-glyceraldehyde 3-phosphate  (intracellular)
   Genes: CLIBASIA_00410
   KEGG R01015

4. D-glyceraldehyde-3-phosphate:NADP+ oxidoreductase (phosphorylating) (MNXR2550_i), EC 1.2.1.13, 1.2.1.59
   H(+) + 3-phosphonato-D-glyceroyl phosphate(4-) + NADPH ⇌ NADP(+) + D-glyceraldehyde 3-phosphate + phosphate  (intracellular)
   Genes: CLIBASIA_02705
   KEGG R01063

5. enzyme N6-(dihydrolipoyl)lysine:NAD+ oxidoreductase (MNXR60456_i), EC 1.8.1.4
   H(+) + NADH(2-) + Enzyme N6-(lipoyl)lysine ⇌ dihydrolipoylprotein + NAD(+)  (intracellular)
   Genes: CLIBASIA_02810 or CLIBASIA_04775 or CLIBASIA_04765 or CLIBASIA_04770 or CLIBASIA_02795 or CLIBASIA_02800 or CLIBASIA_02805
   KEGG R07618

6. acetyl-CoA:enzyme N6-(dihydrolipoyl)lysine S-acetyltransferase (MNXR15075_i), EC 2.3.1.12
   dihydrolipoylprotein + acetyl-CoA(4-) ⇌ CoA + [Dihydrolipoyllysine-residue acetyltransferase] S-acetyldihydrolipoyllysine  (intracellular)
   Genes: CLIBASIA_02805 or CLIBASIA_02795 or CLIBASIA_02800 or CLIBASIA_02810 or CLIBASIA_04775
   KEGG R02569

7. R03270 (MNXR59470_i), EC 1.2.4.1
   H(+) + [Dihydrolipoyllysine-residue acetyltransferase] S-acetyldihydrolipoyllysine + Thiamine diphosphate ⇌ 2-Hydroxyethyl-ThPP + Enzyme N6-(lipoyl)lysine  (intracellular)
   Genes: CLIBASIA_02795 or CLIBASIA_02800 or CLIBASIA_02805 or CLIBASIA_02810 or CLIBASIA_04775
   KEGG R03270

8. pyruvate:thiamin diphosphate acetaldehydetransferase (decarboxylating) (MNXR59103_i), EC 1.2.4.1, 2.2.1.6, 4.1.1.1
   H(+) + H(+) + pyruvate + Thiamine diphosphate ⇌ CO(2) + 2-Hydroxyethyl-ThPP  (intracellular)
   Genes: CLIBASIA_02795 or CLIBASIA_02800 or CLIBASIA_02805 or CLIBASIA_02810 or CLIBASIA_04775
   KEGG R00014

9. ATP:oxaloacetate carboxy-lyase (transphosphorylating;phosphoenolpyruvate-forming) (MNXR4383_i), EC 4.1.1.49
   CO(2) + ADP + phosphoenolpyruvate ⇌ ATP + oxaloacetate  (intracellular)
   Genes: CLIBASIA_03595
   KEGG R00341

10. GTP:oxaloacetate carboxy-lyase (adding GTP;phosphoenolpyruvate-forming) (MNXR55831_i), EC 4.1.1.32
   H(+) + oxaloacetate + GTP ⇌ CO(2) + GDP(2-) + phosphoenolpyruvate  (intracellular)
   Genes: CLIBASIA_03595
   KEGG R00431

11. pyruvate:ferredoxin 2-oxidoreductase (CoA-acetylating) (MNXR56605_i), EC 1.2.7.-, 1.2.7.1
   H(+) + CO(2) + reduced ferredoxin + acetyl-CoA(4-) ⇌ CoA + oxidized ferredoxin + pyruvate  (intracellular)
   Genes: CLIBASIA_02795 or CLIBASIA_02800 or CLIBASIA_02805 or CLIBASIA_02810 or CLIBASIA_04775
   KEGG R01196

12. ATP:pyruvate 2-O-phosphotransferase (MNXR4545_i), EC 2.7.1.40
   pyruvate + ATP ⇌ H(+) + ADP + phosphoenolpyruvate  (intracellular)
   Genes: CLIBASIA_01635 or CLIBASIA_01375
   KEGG R00200

13. 2-phospho-D-glycerate hydro-lyase (phosphoenolpyruvate-forming) (MNXR1898_i), EC 4.2.1.11
   H2O + phosphoenolpyruvate ⇌ 2-phospho-D-glycerate  (intracellular)
   Genes: CLIBASIA_02785
   KEGG R00658

14. 2-Phospho-D-glycerate 2,3-phosphomutase (MNXR4195_i), EC 5.4.2.1, 5.4.2.4
   3-phospho-D-glycerate ⇌ 2-phospho-D-glycerate  (intracellular)
   Genes: CLIBASIA_00815
   KEGG R01518

15. ITP:oxaloacetate carboxy-lyase (adding ITP; phosphoenolpyruvate-forming) (MNXR57656_i), EC 4.1.1.32, 4.1.1.49
   H(+) + CO(2) + phosphoenolpyruvate + IDP ⇌ ITP(3-) + oxaloacetate  (intracellular)
   Genes: CLIBASIA_03595
   KEGG R00726

16. ATP:3-phospho-D-glycerate 1-phosphotransferase (MNXR4189_i), EC 2.7.2.3
   3-phosphonato-D-glyceroyl phosphate(4-) + ADP ⇌ 3-phospho-D-glycerate + ATP  (intracellular)
   Genes: CLIBASIA_02700
   KEGG R01512

17. alpha-D-Glucose 1-phosphate 1,6-phosphomutase (MNXR34277_i), EC 5.4.2.10, 5.4.2.2, 5.4.2.5, 5.4.2.6, 5.4.2.8
   alpha-D-glucose 6-phosphate(2-) ⇌ alpha-D-glucose 1-phosphate(2-)  (intracellular)
   Genes: CLIBASIA_05045
   KEGG R00959

18. ATP:beta-D-glucose 6-phosphotransferase (MNXR5673_i), EC 2.7.1.1, 2.7.1.2
   H(+) + beta-D-glucose 6-phosphate(2-) + ADP ⇌ beta-D-glucose + ATP  (intracellular)
   Genes: CLIBASIA_00825
   KEGG R01600

19. Polyphosphate:D-glucose 6-phosphotransferase (MNXR14975_i), EC 2.7.1.63
   beta-D-glucose + an oligophosphate ⇌ an oligophosphate + beta-D-glucose 6-phosphate(2-)  (intracellular)
   Genes: CLIBASIA_00825
   KEGG R02187

20. Polyphosphate:D-glucose 6-phosphotransferase (MNXR14977_i), EC 2.7.1.63
   an oligophosphate + alpha-D-glucose ⇌ an oligophosphate + alpha-D-glucose 6-phosphate(2-)  (intracellular)
   Genes: CLIBASIA_00825
   KEGG R02189

21. ATP:alpha-D-glucose 6-phosphotransferase (MNXR14890_i), EC 2.7.1.1, 2.7.1.2
   H(+) + alpha-D-glucose 6-phosphate(2-) + ADP ⇌ ATP + alpha-D-glucose  (intracellular)
   Genes: CLIBASIA_00825
   KEGG R01786

22. alpha-D-Glucose 6-phosphate phosphohydrolase (MNXR14892_i), EC 3.1.3.9
   H2O + alpha-D-glucose 6-phosphate(2-) ⇌ phosphate + alpha-D-glucose  (intracellular)
   Genes: CLIBASIA_00825
   KEGG R01788

23. ADP:D-glucose 6-phosphotransferase (MNXR18584_i), EC 2.7.1.147
   H(+) + AMP + alpha-D-glucose 6-phosphate(2-) ⇌ ADP + alpha-D-glucose  (intracellular)
   Genes: CLIBASIA_00825
   KEGG R09085

24. ADP:D-glucose 6-phosphotransferase (MNXR18585_i), EC 2.7.1.147
   H(+) + AMP + beta-D-glucose 6-phosphate(2-) ⇌ beta-D-glucose + ADP  (intracellular)
   Genes: CLIBASIA_00825
   KEGG R09086

Genes: CLIBASIA_02695, CLIBASIA_02795, CLIBASIA_02800, CLIBASIA_02805, CLIBASIA_02810, CLIBASIA_04775, CLIBASIA_01635, CLIBASIA_01375, CLIBASIA_02785, CLIBASIA_00815, CLIBASIA_02705, CLIBASIA_00410, CLIBASIA_05045, CLIBASIA_00825, CLIBASIA_04765, CLIBASIA_04770, CLIBASIA_02700, CLIBASIA_03595